AGORA2 Blautia producta DSM 2950: Glyoxylate and dicarboxylate metabolism
Organism: Blautia producta DSM 2950
8 reactions and 11 genes.

1. Glycolaldehyde Dehydrogenase, EC 1.2.1.21
   glycolaldehyde + H2O + NAD+ => glycolate + 2 H+ + NADH  (cytosol)

2. Glycolate dehydrogenase (NAD), EC 1.1.1.26
   glycolate + NAD+ <=> glyoxylate + H+ + NADH  (cytosol)

3. Glyoxylate Oxidase
   glyoxylate + H2O + NAD+ => 2 H+ + NADH + oxalate(2-)  (cytosol)
   Genes: g.29565.CDS.1960

4. hydroxypyruvate isomerase, EC 5.3.1.22
   3-hydroxypyruvate <=> 2-Hydroxy-3-oxopropanoate  (cytosol)
   Genes: g.29565.CDS.5775

5. tartronate semialdehyde reductase irreversible
   2-Hydroxy-3-oxopropanoate + H+ + NADH => D-glycerate + NAD+  (cytosol)
   Genes: g.29565.CDS.3771 or g.29565.CDS.819

6. tartronate semialdehyde reductase, NADP, EC 1.1.1.60
   2-Hydroxy-3-oxopropanoate + H+ + NADPH <=> D-glycerate + NADP+  (cytosol)
   Genes: g.29565.CDS.3771 or g.29565.CDS.819

7. Phosphoglycolate Phosphatase, EC 3.1.3.18
   2-phosphonatoglycolate(3-) + H2O => glycolate + phosphate  (cytosol)
   Genes: g.29565.CDS.1420 or g.29565.CDS.4469

8. L(+)-tartrate dehydratase, EC 4.2.1.32
   L-tartrate => H2O + Oxaloacetate  (cytosol)
   Genes: (g.29565.CDS.2017 or g.29565.CDS.1443 or g.29565.CDS.1983) or (g.29565.CDS.1090 or g.29565.CDS.1691)